A KEGG organism pathway
Organism: Acropora digitifera (stony coral) (Eukaryotes > Animals > other Eumetazoa > Cnidarians) (part 6 of 10)
The steps and any description are KEGG's general ones. This genome's genes are matched to them by orthology.

[Further reactions]
* 7,8-Dihydroneopterin 3'-triphosphate <=> 6-Carboxy-5,6,7,8-tetrahydropterin. 7,8-Dihydroneopterin 3'-triphosphate + H2O <=> 6-Carboxy-5,6,7,8-tetrahydropterin + Acetaldehyde + Triphosphate (R09959, EC 4.1.2.50). Catalysed by 6-pyruvoyltetrahydropterin/6-carboxytetrahydropterin synthase: 107353450.
* Acetate <=> Acetyl-CoA. ATP + Acetate + CoA <=> AMP + Diphosphate + Acetyl-CoA (R00235, EC 6.2.1.1). Catalysed by acetyl-CoA synthetase: 107327339, 107329056, 107335083.
* 2-Oxo-3-hydroxy-4-phosphobutanoate <=> O-Phospho-4-hydroxy-L-threonine. O-Phospho-4-hydroxy-L-threonine + 2-Oxoglutarate <=> 2-Oxo-3-hydroxy-4-phosphobutanoate + L-Glutamate (R05085, EC 2.6.1.52). Catalysed by phosphoserine aminotransferase: 107350905.
* Pyridoxine phosphate <=> Pyridoxal phosphate. Pyridoxine phosphate + Oxygen <=> Hydrogen peroxide + Pyridoxal phosphate (R00278, EC 1.4.3.5). Catalysed by pyridoxamine 5'-phosphate oxidase: 107341118, 107341121.
* Phosphoenolpyruvate <=> 3-Phosphonopyruvate (R00661, EC 5.4.2.9). Catalysed by phosphoenolpyruvate phosphomutase: 107334552.
* 3-Phosphonopyruvate <=> Phosphonoacetaldehyde. 3-Phosphonopyruvate <=> Phosphonoacetaldehyde + CO2 (R04053, EC 4.1.1.82). Catalysed by phosphonopyruvate decarboxylase: 107333309.
* Thiamin monophosphate <=> Thiamine. Thiamin monophosphate + H2O <=> Thiamine + Orthophosphate (R02135, EC 3.1.3.1, 3.1.3.100, 3.1.3.2). Catalysed by alkaline phosphatase: 107328878, 107328880, 107332208, 107332266, 107350437, 107350888, 107350928; low molecular weight phosphotyrosine protein phosphatase: 107340567; thiamine phosphate phosphatase / amino-HMP aminohydrolase: 107333487.
* Thiamine <=> Thiamin diphosphate. ATP + Thiamine <=> AMP + Thiamin diphosphate (R00619, EC 2.7.6.2). Catalysed by thiamine pyrophosphokinase: 107351869.
* 17alpha-Hydroxyprogesterone <=> 5alpha-Pregnan-17alpha-ol-3,20-dione. 5alpha-Pregnan-17alpha-ol-3,20-dione + NADP+ <=> 17alpha-Hydroxyprogesterone + NADPH + H+ (R13215, EC 1.3.1.22). Catalysed by 3-oxo-5-alpha-steroid 4-dehydrogenase 1: 107342893.
* 2-trans,6-trans-Farnesal <=> Farnesoic acid. 2-trans,6-trans-Farnesal + NAD+ + H2O <=> Farnesoic acid + NADH + H+ (R08146, EC 1.2.1.3). Catalysed by aldehyde dehydrogenase (NAD+): 107333300, 107349609.
* L-Cystathionine <=> L-Cysteine. L-Cystathionine + H2O <=> L-Cysteine + Ammonia + 2-Oxobutanoate (R01001, EC 4.4.1.1). Catalysed by cystathionine gamma-lyase: 107327476, 107355774, 107355787.
* Ammonia <=> L-Glutamine. ATP + L-Glutamate + Ammonia <=> ADP + Orthophosphate + L-Glutamine (R00253, EC 6.3.1.2). Catalysed by glutamine synthetase: 107327524.
* (2R)-3-Sulfolactate <=> 3-Sulfopyruvate. (2R)-3-Sulfolactate + NAD+ <=> 3-Sulfopyruvate + NADH + H+ (R07136, EC 1.1.1.37). Catalysed by malate dehydrogenase: 107337641; malate dehydrogenase: 107341339.
* N-Acetylornithine <=> L-Ornithine. N-Acetylornithine + H2O <=> Acetate + L-Ornithine (R00669, EC 3.5.1.14). Catalysed by aminoacylase: 107353293.
* Ammonia <=> Carbamoyl phosphate. 2 ATP + Ammonia + CO2 + H2O <=> 2 ADP + Orthophosphate + Carbamoyl phosphate (R00149, EC 6.3.4.16). Catalysed by carbamoyl-phosphate synthase (ammonia): 107350432, 107350434.
* Pantothenate <=> D-4'-Phosphopantothenate. ATP + Pantothenate <=> ADP + D-4'-Phosphopantothenate (R03018, EC 2.7.1.33). Catalysed by type II pantothenate kinase: 107350274.
* D-4'-Phosphopantothenate <=> (R)-4'-Phosphopantothenoyl-L-cysteine. ATP + D-4'-Phosphopantothenate + L-Cysteine <=> AMP + Diphosphate + (R)-4'-Phosphopantothenoyl-L-cysteine (R04230, EC 6.3.2.51). Catalysed by phosphopantothenate---cysteine ligase (ATP): 107338862.
* Dephospho-CoA <=> CoA. ATP + Dephospho-CoA <=> ADP + CoA (R00130, EC 2.7.1.24). Catalysed by phosphopantetheine adenylyltransferase / dephospho-CoA kinase: 107334607.
* Spermine <=> 3-Aminopropanal. Spermine + Oxygen + H2O <=> Spermidine + 3-Aminopropanal + Hydrogen peroxide (R09076, EC 1.5.3.16). Catalysed by spermine oxidase: 107348044; polyamine oxidase: 107332810, 107345156, 107345988, 107352195.
* 3-Aminopropanal <=> beta-Alanine. 3-Aminopropanal + NAD+ + H2O <=> beta-Alanine + NADH + H+ (R00904, EC 1.2.1.3). Catalysed by aldehyde dehydrogenase (NAD+): 107333300, 107349609; aldehyde dehydrogenase family 9 member A1: 107327307; aldehyde dehydrogenase family 7 member A1: 107348248.
* N-Acetyl-alpha-D-galactosamine 1-phosphate <=> UDP-N-acetyl-D-galactosamine. UTP + N-Acetyl-alpha-D-galactosamine 1-phosphate <=> Diphosphate + UDP-N-acetyl-D-galactosamine (R10183, EC 2.7.7.83). Catalysed by UDP-N-acetylglucosamine/UDP-N-acetylgalactosamine diphosphorylase: 107349990.
* Testosterone <=> Dihydrotestosterone. Dihydrotestosterone + NADP+ <=> Testosterone + NADPH + H+ (R02497, EC 1.3.1.22). Catalysed by 3-oxo-5-alpha-steroid 4-dehydrogenase 1: 107342893; 3-oxo-5-alpha-steroid 4-dehydrogenase 3 / polyprenol reductase: 107355083.
* Cortisol <=> Cortisone. Cortisol + NADP+ <=> Cortisone + NADPH + H+ (R02836, EC 1.1.1.146). Catalysed by corticosteroid 11-beta-dehydrogenase isozyme 1: 107340777.
* Glycerone <=> Glycerone phosphate. ATP + Glycerone <=> ADP + Glycerone phosphate (R01011, EC 2.7.1.29). Catalysed by triose/dihydroxyacetone kinase / FAD-AMP lyase (cyclizing): 107338117.
* L-Tyrosine <=> 3,4-Dihydroxy-L-phenylalanine. L-Tyrosine + Oxygen <=> 3,4-Dihydroxy-L-phenylalanine + H2O (R00731, EC 1.14.18.1). Catalysed by tyrosinase: 107334638, 107353911, 107356803.
* (S)-Malate <=> Pyruvate + CO2. (S)-Malate + NADP+ <=> Pyruvate + CO2 + NADPH + H+ (R00216, EC 1.1.1.40). Catalysed by malate dehydrogenase (oxaloacetate-decarboxylating)(NADP+): 107330807, 107343004.
* Sulfate <=> Adenylyl sulfate. ATP + Sulfate <=> Diphosphate + Adenylyl sulfate (R00529, EC 2.7.7.4). Catalysed by 3'-phosphoadenosine 5'-phosphosulfate synthase: 107342836.
* Adenylyl sulfate <=> 3'-Phosphoadenylyl sulfate. ATP + Adenylyl sulfate <=> ADP + 3'-Phosphoadenylyl sulfate (R00509, EC 2.7.1.25). Catalysed by 3'-phosphoadenosine 5'-phosphosulfate synthase: 107342836.
* 2,5-Dioxopentanoate <=> 2-Oxoglutarate. 2,5-Dioxopentanoate + NADP+ + H2O <=> 2-Oxoglutarate + NADPH + H+ (R00264, EC 1.2.1.3). Catalysed by aldehyde dehydrogenase (NAD+): 107333300, 107349609.
* 5-(2-Hydroxyethyl)-4-methylthiazole <=> 4-Methyl-5-(2-phosphooxyethyl)thiazole. ATP + 5-(2-Hydroxyethyl)-4-methylthiazole <=> ADP + 4-Methyl-5-(2-phosphooxyethyl)thiazole (R04448, EC 2.7.1.50). Catalysed by hydroxyethylthiazole kinase: 107334112.
* Phenylpyruvate <=> L-Phenylalanine. L-Phenylalanine + 2-Oxoglutarate <=> Phenylpyruvate + L-Glutamate (R00694, EC 2.6.1.1, 2.6.1.5). Catalysed by tyrosine aminotransferase: 107335023, 107348167; aspartate aminotransferase, cytoplasmic: 107342068; aspartate aminotransferase, mitochondrial: 107332188, 107342271.
* alpha-D-Glucose 6-phosphate <=> D-Glucose 1-phosphate. D-Glucose 1-phosphate <=> alpha-D-Glucose 6-phosphate (R00959, EC 5.4.2.2). Catalysed by phosphoglucomutase: 107347751; phosphoglucomutase / phosphopentomutase: 107344366.
* L-Glutamate 5-semialdehyde <=> L-Glutamate. L-Glutamate 5-semialdehyde + NADP+ + H2O <=> L-Glutamate + NADPH + H+ (R13148, EC 1.2.1.88). Catalysed by 1-pyrroline-5-carboxylate dehydrogenase: 107329843, 107332095.
* UDP-glucuronate <=> UDP-D-xylose. UDP-glucuronate <=> UDP-D-xylose + CO2 (R01384, EC 4.1.1.35). Catalysed by UDP-glucuronate decarboxylase: 107330409, 107358390.
* myo-Inositol <=> D-Glucuronate. myo-Inositol + Oxygen <=> D-Glucuronate + H2O (R01184, EC 1.13.99.1). Catalysed by inositol oxygenase: 107334502.
* L-Ornithine <=> Putrescine. L-Ornithine <=> Putrescine + CO2 (R00670, EC 4.1.1.17). Catalysed by ornithine decarboxylase: 107352719.
* N-Acylsphingosine <=> Glucosylceramide. UDP-glucose + N-Acylsphingosine <=> UDP + Glucosylceramide (R01497, EC 2.4.1.80). Catalysed by ceramide glucosyltransferase: 107348280.
* UDP-alpha-D-galactose <=> UDP-alpha-D-galactofuranose (R00505, EC 5.4.99.9). Catalysed by UDP-galactopyranose mutase: 107349433.
* Hexadecanoic acid <=> Palmitoyl-CoA. ATP + Hexadecanoic acid + CoA <=> AMP + Palmitoyl-CoA + Diphosphate (R01280, EC 6.2.1.3). Catalysed by long-chain-fatty-acid---CoA ligase: 107333828, 107338198, 107354022, 107354023, 107358085, 107358086, 107358089; long-chain-fatty-acid---CoA ligase: 107342125, 107343055.
* Ubiquinone + NADH + H+ => Ubiquinol + NAD+. Ubiquinone + NADH + H+ + 4 H+ <=> Ubiquinol + NAD+ + 4 H+ (R11945, EC 7.1.1.2). Catalysed by NADH-ubiquinone oxidoreductase chain 1: ND1 (17674599); NADH-ubiquinone oxidoreductase chain 2: ND2 (17674589); NADH-ubiquinone oxidoreductase chain 3: ND3 (17674596); NADH-ubiquinone oxidoreductase chain 4L: ND4L (17674595); NADH-ubiquinone oxidoreductase chain 5: ND5 (17674600); NADH dehydrogenase (ubiquinone) Fe-S protein 1: 107330603, 107357119; NADH dehydrogenase (ubiquinone) Fe-S protein 2: 107330376; NADH dehydrogenase (ubiquinone) Fe-S protein 3: 107331669; NADH dehydrogenase (ubiquinone) Fe-S protein 7: 107335387; NADH dehydrogenase (ubiquinone) Fe-S protein 8: 107341498; NADH dehydrogenase (ubiquinone) flavoprotein 1: 107336901, 107336903; NADH dehydrogenase (ubiquinone) flavoprotein 2: 107358109.
* Ubiquinone + Succinate <=> Ubiquinol + Fumarate (R13223, EC 1.3.5.1). Catalysed by succinate dehydrogenase (ubiquinone) flavoprotein subunit: 107331467, 107348916; succinate dehydrogenase (ubiquinone) iron-sulfur subunit: 107333862.
* D-Ribose 5-phosphate <=> 5-Phospho-alpha-D-ribose 1-diphosphate. ATP + D-Ribose 5-phosphate <=> AMP + 5-Phospho-alpha-D-ribose 1-diphosphate (R01049, EC 2.7.6.1). Catalysed by ribose-phosphate pyrophosphokinase: 107348733.
* (Glc)3 (GlcNAc)2 (Man)9 (PP-Dol)1 + Protein asparagine <=> Dolichyl diphosphate + (Glc)3 (GlcNAc)2 (Man)9 (Asn)1. Protein asparagine + G00008 <=> Dolichyl diphosphate + G00009 (R05976, EC 2.4.99.18). Catalysed by dolichyl-diphosphooligosaccharide---protein glycosyltransferase: 107336892, 107351495, 107358565; dolichyl-diphosphooligosaccharide---protein glycosyltransferase subunit 1 (ribophorin I): 107332734; dolichyl-diphosphooligosaccharide---protein glycosyltransferase subunit 2 (ribophorin II): 107336777; dolichyl-diphosphooligosaccharide---protein glycosyltransferase subunit DDOST/WBP1: 107357506.
* ADP + Orthophosphate <=> ATP + H2O. ATP + H2O <=> ADP + Orthophosphate (R00086, EC 3.6.1.15, 3.6.1.5). Catalysed by apyrase: 107336049, 107336082; nucleoside-triphosphatase: 107339794.
* D-Ribose 5-phosphate + D-Glyceraldehyde 3-phosphate + L-Glutamine <=> Pyridoxal phosphate. D-Ribose 5-phosphate + D-Glyceraldehyde 3-phosphate + L-Glutamine <=> Pyridoxal phosphate + L-Glutamate + 3 H2O + Orthophosphate (R10089, EC 4.3.3.6). Catalysed by pyridoxal 5'-phosphate synthase pdxS subunit: 107341663; pyridoxal 5'-phosphate synthase pdxT subunit: 107341923.
* Malonyl-[acyl-carrier protein] + Hexadecanoyl-[acp] <=> 3-Oxostearoyl-[acp]. Hexadecanoyl-[acp] + Malonyl-[acyl-carrier protein] <=> 3-Oxostearoyl-[acp] + Acyl-carrier protein + CO2 (R07762, EC 2.3.1.179). Catalysed by 3-oxoacyl-[acyl-carrier-protein] synthase II: 107350184.
* Tetradecanoyl-[acp] <=> Tetradecanoic acid. Tetradecanoyl-[acp] + H2O <=> Acyl-carrier protein + Tetradecanoic acid (R08159, EC 3.1.2.14). Catalysed by fatty acid synthase, animal type: 107350794.
* Hexadecanoyl-[acp] <=> Hexadecanoic acid. Hexadecanoyl-[acp] + H2O <=> Acyl-carrier protein + Hexadecanoic acid (R01706, EC 2.3.1.85). Catalysed by fatty acid synthase, animal type: 107350794.
* Hexadecanoic acid <=> Palmitoyl-CoA. Palmitoyl-CoA + H2O <=> CoA + Hexadecanoic acid (R01274, EC 3.1.2.2, 3.1.2.22). Catalysed by palmitoyl-protein thioesterase: 107337792; acyl-coenzyme A thioesterase 7: 107327053.
* Palmitoyl-CoA + Retinol <=> CoA + Retinyl palmitate (R02367, EC 2.3.1.76). Catalysed by diacylglycerol O-acyltransferase 1: 107351603.
* Links Retinyl palmitate and Hexadecanoic acid + Retinol. Retinyl palmitate + H2O <=> Retinol + Hexadecanoic acid (R02368, EC 3.1.1.-). Catalysed by patatin-like phospholipase domain-containing protein 4: 107352093.
* Retinol <=> Retinal. Retinol + NAD+ <=> Retinal + NADH + H+ (R02124, EC 1.1.1.1, 1.1.1.105). Catalysed by S-(hydroxymethyl)glutathione dehydrogenase / alcohol dehydrogenase: 107344261, 107344276; all-trans-retinol dehydrogenase (NAD+): 107335705, 107343261, 107343262, 107348377, 107355192.
* Retinal <=> Retinoate. Retinal + NAD+ + H2O <=> Retinoate + NADH + H+ (R02123, EC 1.2.1.36). Catalysed by retinal dehydrogenase: 107345189.
* Links Retinol and Retinyl ester. Acyl-CoA + Retinol <=> CoA + Retinyl ester (R02366, EC 2.3.1.76). Catalysed by diacylglycerol O-acyltransferase 1: 107351603.
* Links Retinyl ester and 11-cis-Retinol. Retinyl ester + H2O <=> 11-cis-Retinol + Fatty acid (R08388, EC 3.1.1.64). Catalysed by retinoid isomerohydrolase / lutein isomerase: 107351382.
* 11-cis-Retinol <=> 11-cis-Retinyl palmitate. Palmitoyl-CoA + 11-cis-Retinol <=> CoA + 11-cis-Retinyl palmitate (R08381, EC 2.3.1.76). Catalysed by diacylglycerol O-acyltransferase 1: 107351603.
* Retinol <=> Retinal. Retinol + NADP+ <=> Retinal + NADPH + H+ (R08379, EC 1.1.1.300, 1.1.1.-). Catalysed by dehydrogenase/reductase SDR family member 4: 107331201, 107345735; retinol dehydrogenase 8: 107341013, 107341015, 107344565, 107357885, 107358352, 107358355, 107358357, 107358365; retinol dehydrogenase 12: 107332470, 107348672.
* CoA <=> Acyl-carrier protein. CoA + Apo-[acyl-carrier protein] <=> Adenosine 3',5'-bisphosphate + Acyl-carrier protein (R01625, EC 2.7.8.-). Catalysed by 4'-phosphopantetheinyl transferase: 107330562, 107354186.
* Pantetheine 4'-phosphate <=> Dephospho-CoA. Dephospho-CoA + H2O <=> Pantetheine 4'-phosphate + AMP (R03036, EC 3.6.1.9). Catalysed by ectonucleotide pyrophosphatase/phosphodiesterase family member 1/3: 107332412.
* Acetyl-CoA <=> Malonyl-CoA. Malonyl-CoA <=> Acetyl-CoA + CO2 (R00233, EC 4.1.1.9). Catalysed by malonyl-CoA decarboxylase: 107338411.
* Malonyl-CoA <=> Very-long-chain 3-oxoacyl-CoA. Very-long-chain acyl-CoA + Malonyl-CoA <=> Very-long-chain 3-oxoacyl-CoA + CO2 + CoA (R10825, EC 2.3.1.199). Catalysed by elongation of very long chain fatty acids protein 5: 107331549; elongation of very long chain fatty acids protein 4: 107331551, 107341379, 107341401, 107341402, 107341403, 107341404.
* Acetoacetyl-CoA <=> Acetoacetate. Succinyl-CoA + Acetoacetate <=> Succinate + Acetoacetyl-CoA (R00410, EC 2.8.3.5). Catalysed by 3-oxoacid CoA-transferase: 107335238.
* Acetoacetyl-CoA <=> Acetoacetate. ATP + Acetoacetate + CoA <=> AMP + Diphosphate + Acetoacetyl-CoA (R01357, EC 6.2.1.16). Catalysed by acetoacetyl-CoA synthetase: 107334470.
* Cholesterol <=> Cholesterol sulfate. Cholesterol + Sulfate <=> Cholesterol sulfate + H2O (R08941, EC 3.1.6.2). Catalysed by steryl-sulfatase: 107341054.
* Cholesterol <=> 7-Dehydrocholesterol. Cholesterol + Oxygen + NADH + H+ <=> 7-Dehydrocholesterol + NAD+ + 2 H2O (R11007, EC 1.14.19.21). Catalysed by cholesterol 7-desaturase: 107344862.
* Cholesterol <=> 7-Dehydrocholesterol. Cholesterol + Oxygen + NADPH + H+ <=> 7-Dehydrocholesterol + NADP+ + 2 H2O (R11008, EC 1.14.19.21). Catalysed by cholesterol 7-desaturase: 107344862.
* Carnosine <=> beta-Alanyl-N(pi)-methyl-L-histidine. S-Adenosyl-L-methionine + Carnosine <=> S-Adenosyl-L-homocysteine + beta-Alanyl-N(pi)-methyl-L-histidine (R02144, EC 2.1.1.22). Catalysed by carnosine N-methyltransferase: 107347240.
* beta-Alanine <=> Carnosine. Carnosine + H2O <=> beta-Alanine + L-Histidine (R01166, EC 3.4.13.18). Catalysed by cytosolic nonspecific dipeptidase: 107348131.
* 3-Oxopropanoate <=> beta-Alanine. beta-Alanine + 2-Oxoglutarate <=> 3-Oxopropanoate + L-Glutamate (R00908, EC 2.6.1.19). Catalysed by 4-aminobutyrate aminotransferase / (S)-3-amino-2-methylpropionate transaminase: 107331838.
* Propanoyl-CoA <=> (S)-Methylmalonyl-CoA. (S)-Methylmalonyl-CoA <=> Propanoyl-CoA + CO2 (R00923, EC 4.1.1.-). Catalysed by ethylmalonyl-CoA/methylmalonyl-CoA decarboxylase: 107335744.
* Propanoyl-CoA <=> 2-Methylacetoacetyl-CoA. Propanoyl-CoA + Acetyl-CoA <=> CoA + 2-Methylacetoacetyl-CoA (R00927, EC 2.3.1.16). Catalysed by acetyl-CoA acyltransferase 2: 107333787; acetyl-CoA acyltransferase: 107336005.
* Propanoyl-CoA <=> Enzyme N6-(S-propyldihydrolipoyl)lysine. Propanoyl-CoA + Enzyme N6-(dihydrolipoyl)lysine <=> CoA + Enzyme N6-(S-propyldihydrolipoyl)lysine (R10998, EC 2.3.1.168). Catalysed by 2-oxoisovalerate dehydrogenase E2 component (dihydrolipoyl transacylase): 107336470, 107357083.
* L-Glutamate <=> L-Glutamine. L-Glutamine + H2O <=> L-Glutamate + Ammonia (R00256, EC 3.5.1.2, 6.3.5.5). Catalysed by glutaminase: 107343270; carbamoyl-phosphate synthase / aspartate carbamoyltransferase / dihydroorotase: 107347294.
* 2-Oxoglutaramate <=> 2-Oxoglutarate. 2-Oxoglutaramate + H2O <=> 2-Oxoglutarate + Ammonia (R00269, EC 3.5.1.3). Catalysed by omega-amidase: 107336043.
* 2-Oxoglutarate <=> L-Glutamate. 2 L-Glutamate + NAD+ <=> L-Glutamine + 2-Oxoglutarate + NADH + H+ (R00093, EC 1.4.1.14). Catalysed by glutamate synthase (NADH): 107355563.
* L-Glutamate <=> (S)-1-Pyrroline-5-carboxylate. (S)-1-Pyrroline-5-carboxylate + NAD+ + 2 H2O <=> L-Glutamate + NADH + H+ (R00707, EC 1.2.1.88). Catalysed by 1-pyrroline-5-carboxylate dehydrogenase: 107329843, 107332095.
* 2-Oxoglutarate <=> L-Glutamate. L-Glutamate + NAD+ + H2O <=> 2-Oxoglutarate + Ammonia + NADH + H+ (R00243, EC 1.4.1.3). Catalysed by glutamate dehydrogenase (NAD(P)+): 107332319, 107332320.
* Glycine + 2-Oxoglutarate <=> Glyoxylate + L-Glutamate. Glycine + H2O + Oxygen <=> Glyoxylate + Ammonia + Hydrogen peroxide (R00366, EC 1.4.3.3). Catalysed by D-amino-acid oxidase: 107337965.
* Glyoxylate <=> Glycolate. Glycolate + NADP+ <=> Glyoxylate + NADPH + H+ (R00465, EC 1.1.1.79). Catalysed by glyoxylate/hydroxypyruvate reductase: 107340311, 107347562.
* Glyoxylate <=> (4R)-4-Hydroxy-2-oxoglutarate. (4R)-4-Hydroxy-2-oxoglutarate <=> Pyruvate + Glyoxylate (R00471, EC 4.1.3.16). Catalysed by 4-hydroxy-2-oxoglutarate aldolase: 107337820.
* (4R)-4-Hydroxy-2-oxoglutarate <=> L-erythro-4-Hydroxyglutamate. L-erythro-4-Hydroxyglutamate + 2-Oxoglutarate <=> (4R)-4-Hydroxy-2-oxoglutarate + L-Glutamate (R05052, EC 2.6.1.1). Catalysed by aspartate aminotransferase, cytoplasmic: 107342068; aspartate aminotransferase, mitochondrial: 107332188, 107342271.
* L-erythro-4-Hydroxyglutamate <=> L-1-Pyrroline-3-hydroxy-5-carboxylate. L-1-Pyrroline-3-hydroxy-5-carboxylate + NAD+ + 2 H2O <=> L-erythro-4-Hydroxyglutamate + NADH + H+ (R04444, EC 1.2.1.88). Catalysed by 1-pyrroline-5-carboxylate dehydrogenase: 107329843, 107332095.
* L-erythro-4-Hydroxyglutamate <=> L-1-Pyrroline-3-hydroxy-5-carboxylate. L-1-Pyrroline-3-hydroxy-5-carboxylate + NADP+ + 2 H2O <=> L-erythro-4-Hydroxyglutamate + NADPH + H+ (R04445, EC 1.2.1.88). Catalysed by 1-pyrroline-5-carboxylate dehydrogenase: 107329843, 107332095.
* L-erythro-4-Hydroxyglutamate <=> L-4-Hydroxyglutamate semialdehyde. L-erythro-4-Hydroxyglutamate + NADH + H+ <=> L-4-Hydroxyglutamate semialdehyde + NAD+ + H2O (R05051, EC 1.2.1.88). Catalysed by 1-pyrroline-5-carboxylate dehydrogenase: 107329843, 107332095.
* L-Serine + Glyoxylate <=> Glycine + Hydroxypyruvate. L-Serine + Pyruvate <=> Hydroxypyruvate + L-Alanine (R00585, EC 2.6.1.51). Catalysed by alanine-glyoxylate transaminase / serine-glyoxylate transaminase / serine-pyruvate transaminase: 107350955.
* Pyridoxine <=> Pyridoxine phosphate. ATP + Pyridoxine <=> ADP + Pyridoxine phosphate (R01909, EC 2.7.1.35). Catalysed by pyridoxine kinase: 107342985.
* Pyridoxine <=> Pyridoxine phosphate. Pyridoxine + Orthophosphate <=> Pyridoxine phosphate + H2O (R01911, EC 3.1.3.74). Catalysed by pyridoxal phosphate phosphatase PHOSPHO2: 107355999.
* Hydroxypyruvate <=> 2-Hydroxy-3-oxopropanoate (R01394, EC 5.3.1.22). Catalysed by hydroxypyruvate isomerase: 107353627.
* Glycine <=> L-2-Amino-3-oxobutanoic acid. Acetyl-CoA + Glycine <=> CoA + L-2-Amino-3-oxobutanoic acid (R00371, EC 2.3.1.29). Catalysed by glycine C-acetyltransferase: 107340274.
* Glycine <=> L-Threonine. L-Threonine <=> Glycine + Acetaldehyde (R00751, EC 4.1.2.48). Catalysed by threonine aldolase: 107341603.
* L-Threonine <=> L-2-Amino-3-oxobutanoic acid. L-Threonine + NAD+ <=> L-2-Amino-3-oxobutanoic acid + NADH + H+ (R01465, EC 1.1.1.103). Catalysed by threonine 3-dehydrogenase: 107334592.
* D-Aspartate <=> Oxaloacetate. D-Aspartate + H2O + Oxygen <=> Oxaloacetate + Ammonia + Hydrogen peroxide (R00359, EC 1.4.3.1). Catalysed by D-aspartate oxidase: 107329054, 107348923.
* Acetate <=> Acetyl adenylate. ATP + Acetate <=> Diphosphate + Acetyl adenylate (R00316, EC 6.2.1.1). Catalysed by acetyl-CoA synthetase: 107327339, 107329056, 107335083.
* Acetyl adenylate <=> Acetyl-CoA. Acetyl adenylate + CoA <=> AMP + Acetyl-CoA (R00236, EC 6.2.1.1). Catalysed by acetyl-CoA synthetase: 107327339, 107329056, 107335083.
* Acetaldehyde <=> Acetate. Acetaldehyde + NAD+ + H2O <=> Acetate + NADH + H+ (R00710, EC 1.2.1.3). Catalysed by aldehyde dehydrogenase (NAD+): 107333300, 107349609; aldehyde dehydrogenase family 9 member A1: 107327307; aldehyde dehydrogenase family 7 member A1: 107348248.
* Pyruvate <=> (R)-Lactate. (R)-Lactate + 2 Ferricytochrome c <=> Pyruvate + 2 Ferrocytochrome c + 2 H+ (R00197, EC 1.1.2.4). Catalysed by D-lactate dehydrogenase (cytochrome): 107335826.
* Acetyl phosphate <=> Acetate. Acetyl phosphate + H2O <=> Acetate + Orthophosphate (R00317, EC 3.6.1.7). Catalysed by acylphosphatase: 107329141.
* Pyruvate <=> Acetyl-CoA. Pyruvate + CoA + NAD+ <=> Acetyl-CoA + CO2 + NADH + H+ (R00209, EC 1.2.1.104). Catalysed by pyruvate dehydrogenase E1 component subunit alpha: 107330258, 107350497; pyruvate dehydrogenase E1 component subunit beta: 107355899; dihydrolipoyl dehydrogenase: 107346099; pyruvate dehydrogenase E2 component (dihydrolipoyllysine-residue acetyltransferase): 107341758.
* Pyruvate <=> (S)-Lactate. (S)-Lactate + NAD+ <=> Pyruvate + NADH + H+ (R00703, EC 1.1.1.27). Catalysed by L-lactate dehydrogenase: 107337391.
* Pyruvate <=> L-Cysteine. L-Cysteine + H2O <=> Hydrogen sulfide + Pyruvate + Ammonia (R00782, EC 4.4.1.1). Catalysed by cystathionine gamma-lyase: 107327476, 107355774, 107355787.
* L-Cystine <=> Thiocysteine. L-Cystine + H2O <=> Pyruvate + Ammonia + Thiocysteine (R02408, EC 4.4.1.1). Catalysed by cystathionine gamma-lyase: 107327476, 107355774, 107355787.
* L-Cysteate <=> 3-Sulfopyruvate. L-Cysteate + 2-Oxoglutarate <=> 3-Sulfopyruvate + L-Glutamate (R02433, EC 2.6.1.1). Catalysed by aspartate aminotransferase, cytoplasmic: 107342068; aspartate aminotransferase, mitochondrial: 107332188, 107342271.
* Pyruvate <=> Mercaptopyruvate. Mercaptopyruvate + Thioredoxin <=> Hydrogen sulfide + Pyruvate + Thioredoxin disulfide (R03105, EC 2.8.1.2). Catalysed by thiosulfate/3-mercaptopyruvate sulfurtransferase: 107347802.
* D-Cysteine <=> Pyruvate. D-Cysteine + H2O <=> Hydrogen sulfide + Ammonia + Pyruvate (R01874, EC 4.4.1.15). Catalysed by D-cysteine desulfhydrase: 107328533.
* 3-Sulfinylpyruvate <=> 3-Sulfino-L-alanine. 3-Sulfino-L-alanine + 2-Oxoglutarate <=> 3-Sulfinylpyruvate + L-Glutamate (R02619, EC 2.6.1.1). Catalysed by aspartate aminotransferase, cytoplasmic: 107342068; aspartate aminotransferase, mitochondrial: 107332188, 107342271.
* 3-Sulfino-L-alanine <=> L-Cysteine. L-Cysteine + Oxygen <=> 3-Sulfino-L-alanine (R00893, EC 1.13.11.20). Catalysed by cysteine dioxygenase: 107358195.
* L-Cysteine + [Enzyme]-cysteine <=> [Enzyme]-S-sulfanylcysteine. [Enzyme]-cysteine + L-Cysteine <=> [Enzyme]-S-sulfanylcysteine + L-Alanine (R07460, EC 2.8.1.7). Catalysed by cysteine desulfurase: 107348176.
* Hypotaurine <=> Taurine. Hypotaurine + NADPH + H+ + Oxygen <=> Taurine + NADP+ + H2O (R12959, EC 1.8.1.-). Catalysed by dimethylaniline monooxygenase (N-oxide forming) / hypotaurine monooxygenase: 107345283, 107351039, 107357142, 107357425.
* Mercaptopyruvate <=> L-Cysteine. L-Cysteine + 2-Oxoglutarate <=> Mercaptopyruvate + Glutamate (R00896, EC 2.6.1.1). Catalysed by aspartate aminotransferase, cytoplasmic: 107342068; aspartate aminotransferase, mitochondrial: 107332188, 107342271.
* Phosphoenolpyruvate <=> Pyruvate. Nucleoside triphosphate + Pyruvate <=> NDP + Phosphoenolpyruvate (R02320, EC 2.7.1.40). Catalysed by pyruvate kinase: 107347254.
* 2-Oxoglutarate <=> Succinyl-CoA. 2-Oxoglutarate + CoA + NAD+ <=> Succinyl-CoA + CO2 + NADH + H+ (R08549, EC 1.2.1.105). Catalysed by 2-oxoglutarate dehydrogenase E1 component: 107328249, 107355973; dihydrolipoyl dehydrogenase: 107346099; 2-oxoglutarate dehydrogenase E2 component (dihydrolipoamide succinyltransferase): 107349215.
* D-Glutamate <=> D-Glutamine. D-Glutamine + H2O <=> D-Glutamate + Ammonia (R01579, EC 3.5.1.2). Catalysed by glutaminase: 107343270.
* D-Glutamate <=> 5-Oxo-D-proline. D-Glutamate <=> 5-Oxo-D-proline + H2O (R01583, EC 4.2.1.48). Catalysed by D-glutamate cyclase: 107345094.
* Zymosterol <=> 5alpha-Cholesta-7,24-dien-3beta-ol (R04804, EC 5.3.3.5). Catalysed by cholestenol Delta-isomerase: 107353731.
* 2-Methylpropanoyl-CoA <=> 2-Methylprop-2-enoyl-CoA. 2-Methylpropanoyl-CoA + Acceptor <=> 2-Methylprop-2-enoyl-CoA + Reduced acceptor (R02661, EC 1.3.8.1). Catalysed by butyryl-CoA dehydrogenase: 107340803.
* 2-Methylprop-2-enoyl-CoA <=> (S)-3-Hydroxyisobutyryl-CoA. 2-Methylprop-2-enoyl-CoA + H2O <=> (S)-3-Hydroxyisobutyryl-CoA (R04224, EC 4.2.1.17). Catalysed by enoyl-CoA hydratase: 107354050, 107354051; enoyl-CoA hydratase / long-chain 3-hydroxyacyl-CoA dehydrogenase: 107334024.
* (S)-3-Hydroxyisobutyryl-CoA <=> (S)-3-Hydroxyisobutyrate. (S)-3-Hydroxyisobutyryl-CoA + H2O <=> CoA + (S)-3-Hydroxyisobutyrate (R05064, EC 3.1.2.4). Catalysed by 3-hydroxyisobutyryl-CoA hydrolase: 107335472.
* (S)-3-Hydroxyisobutyrate <=> (S)-Methylmalonate semialdehyde. (S)-3-Hydroxyisobutyrate + NAD+ <=> (S)-Methylmalonate semialdehyde + NADH + H+ (R05066, EC 1.1.1.31). Catalysed by 3-hydroxyisobutyrate dehydrogenase: 107338139.
* (S)-Methylmalonate semialdehyde <=> Propanoyl-CoA. (S)-Methylmalonate semialdehyde + CoA + NAD+ <=> Propanoyl-CoA + CO2 + NADH + H+ (R00935, EC 1.2.1.27). Catalysed by malonate-semialdehyde dehydrogenase (acetylating) / methylmalonate-semialdehyde dehydrogenase: 107341843.
* (S)-Methylmalonate semialdehyde <=> Methylmalonate. (S)-Methylmalonate semialdehyde + NAD+ + H2O <=> Methylmalonate + NADH + H+ (R03869, EC 1.2.1.3). Catalysed by aldehyde dehydrogenase (NAD+): 107333300, 107349609; aldehyde dehydrogenase family 9 member A1: 107327307; aldehyde dehydrogenase family 7 member A1: 107348248.
* (S)-Methylmalonate semialdehyde <=> L-3-Aminoisobutanoate. L-3-Aminoisobutanoate + 2-Oxoglutarate <=> (S)-Methylmalonate semialdehyde + L-Glutamate (R04188, EC 2.6.1.22). Catalysed by 4-aminobutyrate aminotransferase / (S)-3-amino-2-methylpropionate transaminase: 107331838.
* 2-Methylpropanoyl-CoA <=> [Dihydrolipoyllysine-residue (2-methylpropanoyl)transferase] S-(2-methylpropanoyl)dihydrolipoyllysine. 2-Methylpropanoyl-CoA + Enzyme N6-(dihydrolipoyl)lysine <=> CoA + [Dihydrolipoyllysine-residue (2-methylpropanoyl)transferase] S-(2-methylpropanoyl)dihydrolipoyllysine (R02662, EC 2.3.1.168). Catalysed by 2-oxoisovalerate dehydrogenase E2 component (dihydrolipoyl transacylase): 107336470, 107357083.
* (9Z,12Z,15Z)-Octadecatrienoic acid <=> Phosphatidylcholine. Phosphatidylcholine + H2O <=> 1-Acyl-sn-glycero-3-phosphocholine + (9Z,12Z,15Z)-Octadecatrienoic acid (R07859, EC 3.1.1.4). Catalysed by secretory phospholipase A2: 107329931, 107330135, 107335836, 107336250, 107336251, 107336253, 107339907, 107346309, 107358655; cytosolic phospholipase A2: 107347297, 107353255.
* Phosphatidylcholine <=> Phosphatidate. Phosphatidylcholine + H2O <=> Phosphatidate + Choline (R01310, EC 3.1.4.4). Catalysed by phospholipase D1/2: 107352864; phospholipase D3/4: 107338276.
* Phosphatidylcholine <=> Phosphatidylserine. Phosphatidylcholine + L-Serine <=> Phosphatidylserine + Choline (R07377). Catalysed by phosphatidylserine synthase 1: 107336921, 107358568.
* Phenylpyruvate <=> 2-Hydroxyphenylacetate. Phenylpyruvate + Oxygen <=> 2-Hydroxyphenylacetate + CO2 (R01372, EC 1.13.11.27). Catalysed by 4-hydroxyphenylpyruvate dioxygenase: 107335317, 107355594.
* 3-Fumarylpyruvate <=> Fumarate + Pyruvate. 3-Fumarylpyruvate + H2O <=> Fumarate + Pyruvate (R01085, EC 3.7.1.5). Catalysed by acylpyruvate hydrolase: 107333226.
* L-Phenylalanine <=> L-Tyrosine. Tetrahydrobiopterin + L-Phenylalanine + Oxygen <=> Dihydrobiopterin + L-Tyrosine + H2O (R01795, EC 1.14.16.1). Catalysed by phenylalanine-4-hydroxylase: 107340378.

This pathway is Metabolic pathways - Acropora digitifera (stony coral).
KEGG pathway adf01100
